PWY-8189 in Enterobacter hormaechei
Subsystem of Enterobacter-Hormaechei (paromita98/RECONSTRUCTION-OF-GENOME-SCALE-METABOLIC-MODEL), a genome-scale metabolic model of Enterobacter hormaechei. It holds 4 reactions and 2 genes.

1. L-Alanine:2-oxoglutarate aminotransferase (rxn00191_c0), EC 2.6.1.2
   2-Oxoglutarate + L-Alanine <=> Pyruvate + L-Glutamate  (cytosol)
   Genes: NZ_CP035385_1_3290971_3292182

2. pyruvate ferredoxin oxidoreductase (rxn05938_c0), EC 1.2.7.1
   H+ + CO2 + Acetyl-CoA + 2 Reducedferredoxin <=> Pyruvate + CoA + 2 Oxidizedferredoxin  (cytosol)
   Genes: NZ_CP035385_1_2494561_2498061

3. PDH2 (rxn10951_c0), EC 1.2.7.1, 1.2.7.2
   2 H+ + Pyruvate + CoA + FMN => CO2 + Acetyl-CoA + FMNH2  (cytosol)

4. 2-oxobutanoate:ferredoxin 2-oxidoreductase (CoA-propionylating) (rxn05940_c0), EC 1.2.7.1, 1.2.7.2
   CoA + 2-Oxobutyrate + 2 Oxidizedferredoxin => H+ + CO2 + Propionyl-CoA + 2 Reducedferredoxin  (cytosol)